One subsystem of redball (asaldivar93/haematococcus_lacustris), a genome-scale metabolic model of an organism or community that the file does not name: 33 reactions and 101 genes.

- Acetaldehyde + CoA + NAD+ → Acetyl-CoA + H+ + NADH in the cytoplasm. Acetaldehyde dehydrogenase (acetylating) (EC 1.2.1.10), no gene assigned.
- 2 Acetyl-CoA → Acetoacetyl-CoA + CoA in the cytoplasm. Acetyl-CoA C-acetyltransferase (EC 2.3.1.9), encoded by KAJ9520193.1 or KAJ9520369.1.
- Acetyl-CoA + 2 H+ + 2 NADH → CoA + Ethanol + 2 NAD+ in the cytoplasm. acetaldehyde-CoA dehydrogenase, encoded by KAJ9524742.1 or KAJ9526611.1 or KAJ9533067.1 or KAJ9533825.1.
- Acetyl-CoA + ATP + Bicarbonate → ADP + Malonyl-CoA + Phosphate in the cytoplasm. Acetyl-CoA carboxylase (EC 6.4.1.2), encoded by KAJ9505687.1 or KAJ9523417.1.
- Acetaldehyde + CoA + NAD+ → Acetyl-CoA + H+ + NADH in the chloroplast. Acetaldehyde dehydrogenase (acetylating), chloroplast (EC 1.2.1.10), no gene assigned.
- Acetyl-CoA + ATP + Bicarbonate → ADP + Malonyl-CoA + Phosphate in the chloroplast. Acetyl-CoA carboxylase (EC 6.4.1.2), encoded by KAJ9505687.1 or KAJ9523417.1.
- 3-Methyl-2-oxobutanoate + Acetyl-CoA + H2O → 3-Carboxy-3-hydroxy-4-methylpentanoate + CoA + H+ in the chloroplast. 2-isopropylmalate synthase, chloroplast (EC 2.3.3.13), encoded by KAJ9505503.1 or KAJ9522811.1.
- Acetyl-CoA + Phosphate ⇌ Acetyl phosphate + CoA in the chloroplast. phosphotransacetylase (EC 2.3.1.8), no gene assigned.
- Acetate + ATP ⇌ Acetyl phosphate + ADP in the chloroplast. acetate kinase, chloroplast (EC 2.7.2.1, 2.7.2.15), no gene assigned.
- Acetyl phosphate + H2O → Acetate + H+ + Phosphate in the chloroplast. Acylphosphatase (EC 3.6.1.7), no gene assigned.
- Acetaldehyde + H+ + NADPH → Ethanol + NADP+ in the chloroplast. alcohol dehydrogenase (ethanol, NADP), chloroplast (EC 1.1.1.1, 1.1.1.184, 1.1.1.2), encoded by KAJ9513685.1 or KAJ9513978.1 or KAJ9533067.1 or KAJ9533825.1 or KAJ9533067.1 or KAJ9533825.1 or KAJ9524742.1 or KAJ9526611.1 or KAJ9533067.1 or KAJ9533825.1.
- Acetaldehyde + H+ + NADPH → Ethanol + NADP+ in the cytoplasm. alcohol dehydrogenase (ethanol, NADP) (EC 1.1.1.1, 1.1.1.184, 1.1.1.2), encoded by KAJ9513685.1 or KAJ9513978.1 or KAJ9533067.1 or KAJ9533825.1 or KAJ9533067.1 or KAJ9533825.1 or KAJ9524742.1 or KAJ9526611.1 or KAJ9533067.1 or KAJ9533825.1.
- Acetaldehyde + H+ + NADH → Ethanol + NAD+ in the cytoplasm. alcohol dehydrogenase (ethanol: NAD), encoded by KAJ9524742.1 or KAJ9526611.1 or KAJ9533067.1 or KAJ9533825.1.
- Acetaldehyde + H2O + NAD+ → Acetate + 2 H+ + NADH in the cytoplasm. aldehyde dehydrogenase (acetaldehyde, NAD) (EC 1.2.1.3, 1.2.1.5), encoded by KAJ9504778.1 or KAJ9506289.1 or KAJ9521728.1 or KAJ9521809.1 or KAJ9528287.1 or KAJ9528462.1 or KAJ9528667.1 or KAJ9530239.1 or KAJ9534870.1 or KAJ9504778.1 or KAJ9506289.1 or KAJ9521728.1 or KAJ9521809.1 or KAJ9528287.1 or KAJ9528462.1 or KAJ9528667.1 or KAJ9530239.1 or KAJ9534870.1.
- 2-Oxoglutarate + L-Aspartate ⇌ L-Glutamate + Oxaloacetate in the cytoplasm. aspartate aminotransferase, encoded by KAJ9504960.1 or KAJ9507169.1 or KAJ9511656.1 or KAJ9519856.1 or KAJ9520359.1.
- H2O + (R)-S-Lactoylglutathione → Reduced glutathione + H+ + D-Lactate in the mitochondrion. Hydroxyacylglutathione hydrolase (EC 3.1.2.6), encoded by KAJ9505449.1.
- 2 Ferricytochrome c + D-Lactate → 2 Ferrocytochrome c + 2 H+ + Pyruvate in the mitochondrion. D-lactate dehydrogenase (cytochrome), encoded by KAJ9525018.1 or (KAJ9525232.1 and KAJ9504526.1) or KAJ9534758.1 or KAJ9534861.1 or KAJ9534890.1 or KAJ9535015.1 or KAJ9532127.1 or (KAJ9532646.1 and KAJ9504526.1) or KAJ9534758.1 or KAJ9534861.1 or KAJ9534890.1 or KAJ9535015.1.
- D-Lactate + NAD+ ⇌ H+ + NADH + Pyruvate in the mitochondrion. D-lactate dehydrogenase (EC 1.1.1.28), no gene assigned.
- L-Lactate + NAD+ ⇌ H+ + NADH + Pyruvate in the mitochondrion. L-lactate dehydrogenase, mitochondria (EC 1.1.1.27), no gene assigned.
- CoA + Pyruvate → Acetyl-CoA + Formate in the mitochondrion. Formate C-acetyltransferase, mitochondrial (EC 2.3.1.54), no gene assigned.
- Acetyl-CoA + 2 H+ + 2 NADH → CoA + Ethanol + 2 NAD+ in the mitochondrion. acetaldehyde-CoA dehydrogenase, mitochondrial, encoded by KAJ9524742.1 or KAJ9526611.1 or KAJ9533067.1 or KAJ9533825.1.
- Acetyl-CoA + Phosphate ⇌ Acetyl phosphate + CoA in the mitochondrion. phosphotransacetylase, mitochondrial (EC 2.3.1.8), encoded by KAJ9515501.1 or KAJ9515642.1 or KAJ9534395.1 or KAJ9534539.1 or KAJ9515293.1 or KAJ9515388.1 or KAJ9505452.1 or KAJ9508336.1 or KAJ9508337.1 or KAJ9508338.1 or KAJ9509514.1 or KAJ9510509.1 or KAJ9510516.1 or KAJ9510650.1 or KAJ9510651.1 or KAJ9515463.1 or KAJ9515618.1 or KAJ9526336.1 or KAJ9526631.1 or KAJ9526866.1 or KAJ9526875.1 or KAJ9526981.1 or KAJ9527058.1 or KAJ9527211.1 or KAJ9529559.1 or KAJ9530200.1 or KAJ9531485.1 or KAJ9531626.1 or KAJ9534425.1 or KAJ9534562.1 or KAJ9530593.1 or KAJ9504987.1 or KAJ9507331.1 or KAJ9507664.1 or KAJ9517931.1 or KAJ9518620.1 or KAJ9518632.1 or KAJ9518990.1 or KAJ9518999.1 or KAJ9519001.1 or KAJ9525083.1 or KAJ9532650.1 or KAJ9533168.1 or KAJ9533298.1 or KAJ9505384.1 or KAJ9505452.1 or KAJ9505602.1 or KAJ9508502.1 or KAJ9509228.1 or KAJ9509930.1 or KAJ9521281.1 or KAJ9523873.1 or KAJ9524048.1 or KAJ9524436.1 or KAJ9524924.1 or KAJ9525056.1 or KAJ9525246.1 or KAJ9526336.1 or KAJ9526631.1 or KAJ9527058.1 or KAJ9528985.1 or KAJ9529892.1 or KAJ9531485.1 or KAJ9531626.1 or KAJ9534425.1 or KAJ9534562.1.
- Acetate + ATP ⇌ Acetyl phosphate + ADP in the mitochondrion. acetate kinase, mitochondrial (EC 2.7.2.1, 2.7.2.15), no gene assigned.
- H+ + Pyruvate → Acetaldehyde + CO2 in the mitochondrion. pyruvate carboxy-lyase (acetaldehyde-forming) (EC 4.1.1.1), encoded by KAJ9508811.1 or KAJ9510175.1 or KAJ9510782.1.
- Acetaldehyde + H+ + NADH → Ethanol + NAD+ in the mitochondrion. alcohol dehydrogenase (ethanol: NAD), mitochondrial, encoded by KAJ9524742.1 or KAJ9526611.1 or KAJ9533067.1 or KAJ9533825.1.
- Acetaldehyde + H2O + NAD+ → Acetate + 2 H+ + NADH in the mitochondrion. aldehyde dehydrogenase (acetaldehyde, NAD), mitochondrial, encoded by KAJ9515416.1.
- Reduced glutathione + (R)-Lactaldehyde + NAD+ → H+ + (R)-S-Lactoylglutathione + NADH in the cytoplasm. (R)-Lactaldehyde:NAD+ oxidoreductase (glutathione-formylating), encoded by KAJ9512844.1 or KAJ9513097.1 or KAJ9531534.1.
- (R)-Lactaldehyde + NAD+ ⇌ H+ + Methylglyoxal + NADH in the cytoplasm. (R)-Lactaldehyde:NAD+ oxidoreductase, no gene assigned.
- Reduced glutathione + Methylglyoxal → (R)-S-Lactoylglutathione in the cytoplasm. Lactoylglutathione lyase (EC 4.4.1.5), no gene assigned.
- 2 Ferricytochrome c + L-Lactate → 2 Ferrocytochrome c + 2 H+ + Pyruvate in the mitochondrion. L-lactate dehydrogenase (cytochrome), no gene assigned.
- 2 Ferricytochrome c + L-Lactate → 2 Ferrocytochrome c + 2 H+ + Pyruvate in the glyoxysome. L-Lactate dehydrogenase (ferricytochrome), no gene assigned.
- L-Lactate + NAD+ ⇌ H+ + NADH + Pyruvate in the chloroplast. L-lactate dehydrogenase (EC 1.1.1.27), no gene assigned.
- CoA + Pyruvate → Acetyl-CoA + Formate in the chloroplast. pyruvate formate lyase (EC 2.3.1.54), no gene assigned.

Subsystem: G_Pyruvate metabolism